Lactobacillus plantarum strain LL441 (Tjmoutinho/Lactobacillus): Galactose metabolism
Organism: Lactiplantibacillus plantarum
13 reactions and 19 genes.
The model file names no subsystems; reactions are grouped by the subsystem or pathway that their identifiers have in BiGG, VMH, KEGG or MetaCyc, so a group may be only a fragment of its pathway.

1. UTP:D-Tagatose 6-phosphate 1-phosphotransferase, EC 2.7.1.11
   UTP + D-Tagatose 6-phosphate <-> UDP + H+ + D-Tagatose 1,6-biphosphate  (cytosol)
   Genes: 1590_._309_._peg_._1612 or 1590_._309_._peg_._2687

2. CTP:D-Tagatose 6-phosphate 1-phosphotransferase, EC 2.7.1.11
   CTP + D-Tagatose 6-phosphate <-> H+ + CDP + D-Tagatose 1,6-biphosphate  (cytosol)
   Genes: 1590_._309_._peg_._1612 or 1590_._309_._peg_._2687

3. ATP:D-tagatose-6-phosphate 1-phosphotransferase, EC 2.7.1.11, 2.7.1.144, 2.7.1.56
   ATP + D-Tagatose 6-phosphate <-> ADP + H+ + D-Tagatose 1,6-biphosphate  (cytosol)
   Genes: 1590_._309_._peg_._1348 or 1590_._309_._peg_._1868 or (1590_._309_._peg_._1612 or 1590_._309_._peg_._2687) or (1590_._309_._peg_._1171 or 1590_._309_._peg_._918)

4. ITP:D-Tagatose 6-phosphate 1-phosphotransferase, EC 2.7.1.11
   ITP + D-Tagatose 6-phosphate <-> H+ + IDP + D-Tagatose 1,6-biphosphate  (cytosol)
   Genes: 1590_._309_._peg_._1612 or 1590_._309_._peg_._2687

5. UDPglucose 4-epimerase, EC 5.1.3.2
   UDP-glucose <-> UDP-galactose  (cytosol)
   Genes: 1590_._309_._peg_._1357 or 1590_._309_._peg_._2470 or 1590_._309_._peg_._917

6. UTP:alpha-D-galactose-1-phosphate uridylyltransferase, EC 2.7.7.10
   UTP + D-Galactose 1-phosphate <-> PPi + UDP-galactose  (cytosol)
   Genes: 1590_._309_._peg_._1950 or 1590_._309_._peg_._916

7. a-galactosidase (stachyose), EC 3.2.1.22
   H2O + Stachyose -> Galactose + Melitose  (cytosol)
   Genes: 1590_._309_._peg_._1040 or 1590_._309_._peg_._3156 or 1590_._309_._peg_._481 or 1590_._309_._peg_._766

8. melibiose galactohydrolase, EC 3.2.1.22
   H2O + Melibiose <-> D-Glucose + Galactose  (cytosol)
   Genes: 1590_._309_._peg_._1040 or 1590_._309_._peg_._3156 or 1590_._309_._peg_._481 or 1590_._309_._peg_._766

9. ATP:D-galactose 1-phosphotransferase, EC 2.7.1.6
   ATP + Galactose <-> ADP + H+ + D-Galactose 1-phosphate  (cytosol)
   Genes: 1590_._309_._peg_._1171 or 1590_._309_._peg_._918

10. Raffinose galactohydrolase, EC 3.2.1.22
   H2O + Melitose -> Sucrose + Galactose  (cytosol)
   Genes: 1590_._309_._peg_._1040 or 1590_._309_._peg_._3156 or 1590_._309_._peg_._481 or 1590_._309_._peg_._766

11. sucrose glucohydrolase, EC 3.2.1.10, 3.2.1.20, 3.2.1.48
   H2O + Sucrose -> D-Glucose + D-Fructose  (cytosol)
   Genes: 1590_._309_._peg_._1033 or 1590_._309_._peg_._1036 or 1590_._309_._peg_._1051

12. 2-dehydro-3-deoxy-D-galactonate-6-phosphate D-glyceraldehyde-3-phosphate-lyase (pyruvate-forming), EC 4.1.2.21, 4.1.2.55
   2-Dehydro-3-deoxy-D-galactonate 6-phosphate <-> Pyruvate + Glyceraldehyde3-phosphate  (cytosol)
   Genes: 1590_._309_._peg_._367

13. rxn03838, EC 3.2.1.22
   H2O + Manninotriose -> Galactose + Melibiose  (cytosol)
   Genes: 1590_._309_._peg_._1040 or 1590_._309_._peg_._3156 or 1590_._309_._peg_._481 or 1590_._309_._peg_._766

Genes: 1590_._309_._peg_._1612, 1590_._309_._peg_._2687, 1590_._309_._peg_._1348, 1590_._309_._peg_._1868, 1590_._309_._peg_._1171, 1590_._309_._peg_._918, 1590_._309_._peg_._1357, 1590_._309_._peg_._2470, 1590_._309_._peg_._917, 1590_._309_._peg_._1033, 1590_._309_._peg_._1036, 1590_._309_._peg_._1051, 1590_._309_._peg_._1040, 1590_._309_._peg_._3156, 1590_._309_._peg_._481, 1590_._309_._peg_._766, 1590_._309_._peg_._1950, 1590_._309_._peg_._916, 1590_._309_._peg_._367